Alanine, aspartate and glutamate metabolism - Enterobacter sp. Crenshaw
KEGG pathway entc00250
Organism: Enterobacter sp. Crenshaw (Prokaryotes > Bacteria > Enterobacteria > Enterobacter)
The steps and any description are KEGG's general ones. This genome's genes are matched to them by orthology.
Only part of this genome's gene assignments is listed here.
Class: Metabolism > Amino acid metabolism

## Reactions
* Succinate semialdehyde => Succinate. Succinate semialdehyde + NAD+ + H2O <=> Succinate + NADH + H+ (R00713, EC 1.2.1.16, 1.2.1.24). Catalysed by succinate-semialdehyde dehydrogenase: sad (NWV12_11085).
* Succinate semialdehyde => Succinate. Succinate semialdehyde + NADP+ + H2O <=> Succinate + NADPH + H+ (R00714, EC 1.2.1.16). Catalysed by succinate-semialdehyde dehydrogenase: sad.
* L-Glutamate <=> Ammonia + 2-Oxoglutarate. L-Glutamate + NADP+ + H2O <=> 2-Oxoglutarate + Ammonia + NADPH + H+ (R00248, EC 1.4.1.13, 1.4.1.4). Catalysed by glutamate dehydrogenase (NADP+): gdhA (NWV12_08735); glutamate synthase (NADPH) large chain: gltB (NWV12_19665); glutamate synthase (NADPH) small chain: gltD (NWV12_19670).
* L-Glutamine + 2-Oxoglutarate => L-Glutamate. 2 L-Glutamate + NADP+ <=> L-Glutamine + 2-Oxoglutarate + NADPH + H+ (R00114, EC 1.4.1.13). Catalysed by glutamate synthase (NADPH) large chain: gltB; glutamate synthase (NADPH) small chain: gltD.
* L-Glutamate => L-Glutamine. ATP + L-Glutamate + Ammonia <=> ADP + Orthophosphate + L-Glutamine (R00253, EC 6.3.1.2). Catalysed by glutamine synthetase: glnA (NWV12_21770).
* L-Glutamine => Ammonia + L-Glutamate. L-Glutamine + H2O <=> L-Glutamate + Ammonia (R00256, EC 3.5.1.2, 6.3.5.5). Catalysed by glutaminase: glsB (NWV12_11095); carbamoyl-phosphate synthase large subunit: carB (NWV12_03190); carbamoyl-phosphate synthase small subunit: carA (NWV12_03185).
* L-Glutamine => Carbamoyl phosphate. 2 ATP + L-Glutamine + HCO3- + H2O <=> 2 ADP + Orthophosphate + L-Glutamate + Carbamoyl phosphate (R00575, EC 6.3.5.5). Catalysed by carbamoyl-phosphate synthase large subunit: carB; carbamoyl-phosphate synthase small subunit: carA.
* L-Glutamine => D-Glucosamine 6-phosphate. L-Glutamine + D-Fructose 6-phosphate <=> L-Glutamate + D-Glucosamine 6-phosphate (R00768, EC 2.6.1.16). Catalysed by glutamine---fructose-6-phosphate transaminase (isomerizing): glmS (NWV12_21990).
* L-Glutamine => 5-Phosphoribosylamine. 5-Phosphoribosylamine + Diphosphate + L-Glutamate <=> L-Glutamine + 5-Phospho-alpha-D-ribose 1-diphosphate + H2O (R01072, EC 2.4.2.14). Catalysed by amidophosphoribosyltransferase: purF (NWV12_15490).
* (S)-1-Pyrroline-5-carboxylate <=> L-Glutamate. (S)-1-Pyrroline-5-carboxylate + NAD+ + 2 H2O <=> L-Glutamate + NADH + H+ (R00707, EC 1.2.1.88). Catalysed by RHH-type transcriptional regulator, proline utilization regulon repressor / proline dehydrogenase / delta 1-pyrroline-5-carboxylate dehydrogenase: putA (NWV12_07735).
* (S)-1-Pyrroline-5-carboxylate <=> L-Glutamate. (S)-1-Pyrroline-5-carboxylate + NADP+ + 2 H2O <=> L-Glutamate + NADPH + H+ (R00708, EC 1.2.1.88). Catalysed by RHH-type transcriptional regulator, proline utilization regulon repressor / proline dehydrogenase / delta 1-pyrroline-5-carboxylate dehydrogenase: putA.
* L-Alanine <=> Pyruvate. L-Alanine + 2-Oxoglutarate <=> Pyruvate + L-Glutamate (R00258, EC 2.6.1.2). Catalysed by alanine-synthesizing transaminase: alaA (NWV12_15340).
* L-Aspartate <=> Oxaloacetate. L-Aspartate + 2-Oxoglutarate <=> Oxaloacetate + L-Glutamate (R00355, EC 2.6.1.1). Catalysed by aspartate aminotransferase: aspC (NWV12_07240).
* L-Aspartate => L-Asparagine. ATP + L-Aspartate + Ammonia <=> AMP + Diphosphate + L-Asparagine (R00483, EC 6.3.1.1). Catalysed by aspartate--ammonia ligase: asnA (NWV12_21915).
* L-Asparagine => L-Aspartate. L-Asparagine + H2O <=> L-Aspartate + Ammonia (R00485, EC 3.5.1.1). Catalysed by L-asparaginase: ansA (NWV12_08710); L-asparaginase / beta-aspartyl-peptidase: iaaA (NWV12_06635).
* L-Aspartate => Fumarate. L-Aspartate <=> Fumarate + Ammonia (R00490, EC 4.3.1.1). Catalysed by aspartate ammonia-lyase: aspA (NWV12_01825).
* L-Aspartate <=> L-Asparagine. ATP + L-Aspartate + L-Glutamine + H2O <=> AMP + Diphosphate + L-Asparagine + L-Glutamate (R00578, EC 6.3.5.4). Catalysed by asparagine synthase (glutamine-hydrolysing): asnB (NWV12_05905).
* N6-(1,2-Dicarboxyethyl)-AMP => Fumarate. N6-(1,2-Dicarboxyethyl)-AMP <=> Fumarate + AMP (R01083, EC 4.3.2.2). Catalysed by adenylosuccinate lyase: purB (NWV12_08285).
* L-Aspartate => N-Carbamoyl-L-aspartate. Carbamoyl phosphate + L-Aspartate <=> Orthophosphate + N-Carbamoyl-L-aspartate (R01397, EC 2.1.3.2). Catalysed by aspartate carbamoyltransferase catalytic subunit: pyrB (NWV12_02345); aspartate carbamoyltransferase regulatory subunit: pyrI (NWV12_02340).
* L-Aspartate => N-(L-Arginino)succinate. ATP + L-Citrulline + L-Aspartate <=> AMP + Diphosphate + N-(L-Arginino)succinate (R01954, EC 6.3.4.5). Catalysed by argininosuccinate synthase: argG (NWV12_19420).
* N-(L-Arginino)succinate => Fumarate. N-(L-Arginino)succinate <=> Fumarate + L-Arginine (R01086, EC 4.3.2.1). Catalysed by argininosuccinate lyase: argH (NWV12_21415).
